# Terpenoid backbone biosynthesis - Hymenobacter sp. DG25B
KEGG pathway hyd00900
Organism: Hymenobacter sp. DG25B (Prokaryotes > Bacteria > Bacteroidota > Hymenobacter)
The steps and any description are KEGG's general ones. This genome's genes are matched to them by orthology.
Class: Metabolism > Metabolism of terpenoids and polyketides

[C5 isoprenoid biosynthesis, non-mevalonate pathway (module M00096, partly present)]
Step 1: D-Glyceraldehyde 3-phosphate + Pyruvate <=> 1-Deoxy-D-xylulose 5-phosphate. Pyruvate + D-Glyceraldehyde 3-phosphate <=> 1-Deoxy-D-xylulose 5-phosphate + CO2 (R05636, EC 2.2.1.7). Catalysed by 1-deoxy-D-xylulose-5-phosphate synthase: PK28_16070.
Step 2: 1-Deoxy-D-xylulose 5-phosphate => 2-C-Methyl-D-erythritol 4-phosphate. 2-C-Methyl-D-erythritol 4-phosphate + NADP+ <=> 1-Deoxy-D-xylulose 5-phosphate + NADPH + H+ (R05688, EC 1.1.1.267). Catalysed by 1-deoxy-D-xylulose-5-phosphate reductoisomerase: PK28_14120.
Step 3: 2-C-Methyl-D-erythritol 4-phosphate => 4-(Cytidine 5'-diphospho)-2-C-methyl-D-erythritol. 2-C-Methyl-D-erythritol 4-phosphate + CTP <=> 4-(Cytidine 5'-diphospho)-2-C-methyl-D-erythritol + Diphosphate (R05633, EC 2.7.7.60). Catalysed by 2-C-methyl-D-erythritol 4-phosphate cytidylyltransferase: PK28_02780.
Step 4: 4-(Cytidine 5'-diphospho)-2-C-methyl-D-erythritol => 2-Phospho-4-(cytidine 5'-diphospho)-2-C-methyl-D-erythritol. 4-(Cytidine 5'-diphospho)-2-C-methyl-D-erythritol + ATP <=> 2-Phospho-4-(cytidine 5'-diphospho)-2-C-methyl-D-erythritol + ADP (R05634, EC 2.7.1.148). Catalysed by 4-diphosphocytidyl-2-C-methyl-D-erythritol kinase: PK28_05500.
Step 5: 2-Phospho-4-(cytidine 5'-diphospho)-2-C-methyl-D-erythritol => 2-C-Methyl-D-erythritol 2,4-cyclodiphosphate. 2-Phospho-4-(cytidine 5'-diphospho)-2-C-methyl-D-erythritol <=> 2-C-Methyl-D-erythritol 2,4-cyclodiphosphate + CMP (R05637, EC 4.6.1.12). Catalysed by 2-C-methyl-D-erythritol 2,4-cyclodiphosphate synthase: PK28_03480.
Step 6: 2-C-Methyl-D-erythritol 2,4-cyclodiphosphate => 1-Hydroxy-2-methyl-2-butenyl 4-diphosphate. 2-C-Methyl-D-erythritol 2,4-cyclodiphosphate + 2 Reduced ferredoxin <=> 1-Hydroxy-2-methyl-2-butenyl 4-diphosphate + H2O + 2 Oxidized ferredoxin (R08689, EC 1.17.7.1). Catalysed by (E)-4-hydroxy-3-methylbut-2-enyl-diphosphate synthase: PK28_10675. Alternatively: 1-Hydroxy-2-methyl-2-butenyl 4-diphosphate + H2O + Oxidized flavodoxin <=> 2-C-Methyl-D-erythritol 2,4-cyclodiphosphate + Reduced flavodoxin (R10859, EC 1.17.7.3). Catalysed by (E)-4-hydroxy-3-methylbut-2-enyl-diphosphate synthase: PK28_10675.
Step 7: 1-Hydroxy-2-methyl-2-butenyl 4-diphosphate => Isopentenyl diphosphate. 1-Hydroxy-2-methyl-2-butenyl 4-diphosphate + 2 Reduced ferredoxin + 2 H+ <=> Isopentenyl diphosphate + 2 Oxidized ferredoxin + H2O (R05884, EC 1.17.7.4). Catalysed by 4-hydroxy-3-methylbut-2-en-1-yl diphosphate reductase: PK28_05105, PK28_06815.
Step 8: Isopentenyl diphosphate <=> Dimethylallyl diphosphate. Reaction R01123. No gene is listed for this step.

[C10-C20 isoprenoid biosynthesis, bacteria (module M00364, partly present)]
Step 1: Dimethylallyl diphosphate + Isopentenyl diphosphate => Geranyl diphosphate. Dimethylallyl diphosphate + Isopentenyl diphosphate <=> Diphosphate + Geranyl diphosphate (R01658, EC 2.5.1.1). Catalysed by geranylgeranyl diphosphate synthase, type II: PK28_01905.
Step 2: Geranyl diphosphate + Isopentenyl diphosphate => trans,trans-Farnesyl diphosphate. Geranyl diphosphate + Isopentenyl diphosphate <=> Diphosphate + trans,trans-Farnesyl diphosphate (R02003, EC 2.5.1.10). Catalysed by geranylgeranyl diphosphate synthase, type II: PK28_01905.
Step 3: trans,trans-Farnesyl diphosphate + Isopentenyl diphosphate => Geranylgeranyl diphosphate. trans,trans-Farnesyl diphosphate + Isopentenyl diphosphate <=> Diphosphate + Geranylgeranyl diphosphate (R02061, EC 2.5.1.29). Catalysed by geranylgeranyl diphosphate synthase, type II: PK28_01905.

[Further reactions]
- Acetyl-CoA <=> Acetoacetyl-CoA. 2 Acetyl-CoA <=> CoA + Acetoacetyl-CoA (R00238, EC 2.3.1.9). Catalysed by acetyl-CoA C-acetyltransferase: PK28_08655.
- 1-Hydroxy-2-methyl-2-butenyl 4-diphosphate => Dimethylallyl diphosphate. Dimethylallyl diphosphate + 2 Oxidized ferredoxin + H2O <=> 1-Hydroxy-2-methyl-2-butenyl 4-diphosphate + 2 Reduced ferredoxin + 2 H+ (R08210, EC 1.17.7.4). Catalysed by 4-hydroxy-3-methylbut-2-en-1-yl diphosphate reductase: PK28_05105, PK28_06815.
- trans,trans-Farnesyl diphosphate => di-trans,poly-cis-Undecaprenyl diphosphate. trans,trans-Farnesyl diphosphate + 8 Isopentenyl diphosphate <=> di-trans,poly-cis-Undecaprenyl diphosphate + 8 Diphosphate (R06447, EC 2.5.1.31). Catalysed by undecaprenyl diphosphate synthase: PK28_03690.
- trans,trans-Farnesyl diphosphate => all-trans-Octaprenyl diphosphate. trans,trans-Farnesyl diphosphate + 5 Isopentenyl diphosphate <=> all-trans-Octaprenyl diphosphate + 5 Diphosphate (R09248, EC 2.5.1.90). Catalysed by octaprenyl-diphosphate synthase: PK28_07015.

[Other genes on the map]
- PK28_00775: hydroxymethylglutaryl-CoA reductase [K28139; EC 1.2.1.84]
